Cofactor and Prosthetic Group Biosynthesis in Hymenobacter swuensis DY53
Subsystem of KBase model GCF_000576555.1, a genome-scale metabolic model of Hymenobacter swuensis DY53. It holds 5 reactions and 6 genes.
The model file names no subsystems; reactions are grouped by the subsystem or pathway that their identifiers have in BiGG, VMH, KEGG or MetaCyc, so a group may be only a fragment of its pathway.

1. Biotin synthase, EC 2.8.1.6
   S-Adenosyl-L-methionine + S + Dethiobiotin → L-Methionine + H+ + BIOT + 5'-Deoxyadenosine  (cytosol)
   Genes: HSW_RS09095

2. 2C-methyl-D-erythritol 2,4 cyclodiphosphate dehydratase
   NADH + H+ + 2-C-methyl-D-erythritol2-4-cyclodiphosphate → H2O + NAD + 1-Hydroxy-2-methyl-2-butenyl 4-diphosphate  (cytosol)
   Genes: HSW_RS12835

3. thiazole phosphate synthesis
   ATP + L-Tyrosine + L-Cysteine + 1-deoxy-D-xylulose5-phosphate → H2O + CO2 + PPi + AMP + L-Alanine + 2 H+ + 4-Methyl-5--2-phosphoethyl-thiazole + 4-Hydroxy-benzylalcohol  (cytosol)
   Genes: HSW_RS03210 and HSW_RS21020 and HSW_RS15195 and HSW_RS20590

4. 4-amino-2-methyl-5-phosphomethylpyrimidine synthetase
   H2O + NAD + AIR → NADH + 2 Formate + 4 H+ + 4-Amino-5-phosphomethyl-2-methylpyrimidine  (cytosol)

5. S-adenosylmethione:2-demethylmenaquinone methyltransferase
   S-Adenosyl-L-methionine + 2-Demethylmenaquinone 8 → S-Adenosyl-homocysteine + H+ + Menaquinone 8  (cytosol)